Sulfur metabolism in Thermotoga thermarum DSM 5069
Subsystem of Path2Models BMID000000140813, a genome-scale metabolic model of Thermotoga thermarum DSM 5069. It holds 3 reactions and 5 genes.
The model assigns no subsystems; reactions are grouped by the KEGG pathway of their KEGG reaction, so a group may be only a fragment of its pathway. Arrows are two-way because the pipeline did not curate directions.

1. O3-acetyl-L-serine:hydrogen-sulfide 2-amino-2-carboxyethyltransferase (MNXR30965_i), EC 2.5.1.47, 2.5.1.49, 2.5.1.65, 4.2.99.8
   acetate + L-cysteine zwitterion ⇌ O-acetyl-L-serine zwitterion + hydrogen sulfide  (intracellular)
   Genes: Theth_0252 or MetaCyc_GHXV_256_MONOMER

2. acetyl-CoA:L-serine O-acetyltransferase (MNXR4808_i), EC 2.3.1.30
   CoA + O-acetyl-L-serine zwitterion ⇌ acetyl-CoA(4-) + L-serine  (intracellular)
   Genes: Theth_0070 or MetaCyc_GHXV_73_MONOMER

3. Succinyl-CoA:L-homoserine O-succinyltransferase (MNXR3051_i), EC 2.3.1.46
   CoA + O-succinyl-L-homoserinate(1-) ⇌ L-homoserine zwitterion + succinyl-CoA(5-)  (intracellular)
   Genes: Theth_0253

Genes: Theth_0252, MetaCyc_GHXV_256_MONOMER, Theth_0070, MetaCyc_GHXV_73_MONOMER, Theth_0253